One subsystem of PlantCoreMetabolism v1.3.0 (cropsinsilico/tissue-specific-FBA-models), a genome-scale metabolic model of an organism or community that the file does not name: 4 reactions and 4 genes.

1. ARGINASE-RXN:Arginase, EC 3.5.3.1
   L-Arginine + H2O -> Urea + L-ORNITHINE  (mitochondrion)
   Genes: Glyma.01G139300 or Glyma.17G131300 or Glyma.01G140200 or Glyma.03G028000

2. ORNITHINE-GLU-AMINOTRANSFORASE-RXN:Ornithine--oxo-acid aminotransferase, EC 2.6.1.13
   2-KETOGLUTARATE + L-ORNITHINE <-> L GLUTAMATE GAMMA SEMIALDEHYDE + L-Glutamate  (mitochondrion)

3. SPONTPRO-RXN:NIL
   L GLUTAMATE GAMMA SEMIALDEHYDE <-> H2O + L-DELTA-PYRROLINE_5-CARBOXYLATE + H+  (mitochondrion)

4. SPONTPRO-RXN:NIL
   L-GLUTAMATE-GAMMA-SEMIALDEHYDE_c <-> H2O + L-DELTA1-PYRROLINE-5-CARBOXYLATE_c  (cytoplasm)

Subsystem: argininedegradationI(arginasepathway)